One subsystem of Path2Models BMID000000142444, a genome-scale metabolic model of Alcanivorax dieselolei (strain DSM 16502 / CGMCC 1.3690 / B-5): 2 reactions and 2 genes.
The model assigns no subsystems; reactions are grouped by the KEGG pathway of their KEGG reaction, so a group may be only a fragment of its pathway. Arrows are two-way because the pipeline did not curate directions.

1. 1-hydroxymethylnaphthalene:NAD+ oxidoreductase, EC 1.1.1.1
   H(+) + NADH(2-) + 1-naphthaldehyde <-> (1-naphthyl)methanol + NAD(+)  (intracellular)
   Genes: B5T_00248 or B5T_01645

2. (2-naphthyl)methanol:NAD+ oxidoreductase, EC 1.1.1.1, 1.1.1.90
   H(+) + NADH(2-) + 2-naphthaldehyde <-> (2-naphthyl)methanol + NAD(+)  (intracellular)
   Genes: B5T_00248 or B5T_01645

Subsystem: Naphthalene degradation